# Cardiolipin Biosynthesis CL(i-13:0/i-20:0/i-12:0/a-17:0)[rac] (SMP0479763)

Organism: Homo sapiens
Category: Metabolite Pathway / Metabolic

## Reactions among these elements
1. Dihydroxyacetone phosphate + NADH => Glycerol 3-phosphate + NAD; enzyme: Glycerol-3-phosphate dehydrogenase [NAD(+)], cytoplasmic (GPD1)
2. Isotridecanoyl-CoA + Glycerol 3-phosphate => Coenzyme A + LysoPA(i-13:0/0:0); enzyme: Glycerol-3-phosphate acyltransferase (GPAM)
3. LysoPA(i-13:0/0:0) + Isoeicosanoyl-CoA => PA(i-13:0/i-20:0) + Coenzyme A; enzyme: 1-Acyl-sn-glycerol-3-phosphate acyltransferase epsilon (AGPAT5)
4. Cytidine triphosphate + PA(i-13:0/i-20:0) => Pyrophosphate + CDP-DG(i-13:0/i-20:0); enzyme: Phosphatidate cytidylyltransferase 2 (CDS2)
5. CDP-DG(i-13:0/i-20:0) + Glycerol 3-phosphate => PGP(i-13:0/i-20:0) + Cytidine monophosphate; enzyme: CDP-diacylglycerol--glycerol-3-phosphate 3-phosphatidyltransferase, mitochondrial (PGS1)

## Proteins
Glycerol-3-phosphate dehydrogenase [NAD(+)], cytoplasmic (GPD1, P21695); 1-Acyl-sn-glycerol-3-phosphate acyltransferase epsilon (AGPAT5, Q9NUQ2); Phosphatidate cytidylyltransferase 2 (CDS2, O95674); CDP-diacylglycerol--glycerol-3-phosphate 3-phosphatidyltransferase, mitochondrial (PGS1, Q32NB8); Phosphatidylglycerophosphatase and protein-tyrosine phosphatase 1 (PTPMT1, Q8WUK0); Cardiolipin synthase (CRLS1, Q9UJA2); Glycerol-3-phosphate acyltransferase

## Genes in the diagram
GPAM

## Metabolites
CDP-DG(i-12:0/a-17:0); CDP-DG(i-13:0/i-20:0); Coenzyme A; Cytidine monophosphate; Cytidine triphosphate; Dihydroxyacetone phosphate; Glycerol 3-phosphate; Hydrogen Ion; Isoeicosanoyl-CoA; Isotridecanoyl-CoA; LysoPA(i-13:0/0:0); NAD; NADH; PA(i-13:0/i-20:0); PG(16:0/16:0); PGP(i-13:0/i-20:0); Phosphate; Pyrophosphate; Water

## Description
Cardiolipin (CL) is an important component of the inner mitochondrial membrane where it constitutes about 20% of the total lipid composition. It is essential for the optimal function of numerous enzymes that are involved in mitochondrial energy metabolism (Wikipedia). Cardiolipin biosynthesis occurs mainly in the mitochondria, but there also exists an alternative synthesis route for CDP-diacylglycerol that takes place in the endoplasmic reticulum. This second route may supplement this pathway. All membrane-localized enzymes are coloured dark green in the image. First, dihydroxyacetone phosphate (or glycerone phosphate) from glycolysis is used by the cytosolic enzyme glycerol-3-phosphate dehydrogenase [NAD(+)] to synthesize sn-glycerol 3-phosphate. Second, the mitochondrial outer membrane enzyme glycerol-3-phosphate acyltransferase esterifies an acyl-group to the sn-1 position of sn-glycerol 3-phosphate to form 1-acyl-sn-glycerol 3-phosphate (lysophosphatidic acid or LPA). Third, the enzyme 1-acyl-sn-glycerol-3-phosphate acyltransferase converts LPA into phosphatidic acid (PA or 1,2-diacyl-sn-glycerol 3-phosphate) by esterifying an acyl-group to the sn-2 position of the glycerol backbone. PA is then transferred to the inner mitochondrial membrane to continue cardiolipin synthesis. Fourth, magnesium-dependent phosphatidate cytidylyltransferase catalyzes the conversion of PA into CDP-diacylglycerol. Fifth, CDP-diacylglycerol--glycerol-3-phosphate 3-phosphatidyltransferase synthesizes phosphatidylglycerophosphate (PGP). Sixth, phosphatidylglycerophosphatase and protein-tyrosine phosphatase dephosphorylates PGP to form phosphatidylglycerol (PG). Last, cardiolipin synthase catalyzes the synthesis of cardiolipin by transferring a phosphatidyl group from a second CDP-diacylglycerol to PG. It requires a divalent metal cation cofactor.

## References
PMID 16678169, PMID 21173190, PMID 22409430, PMID 24549054, PMID 7772607, PMID 14702039, PMID 17974005